Pyrimidine metabolism in Lactobacillus delbrueckii subsp. delbrueckii DSM 20074 = JCM 1012
Subsystem of Lactobacillus delbrueckii subsp. delbrueckii DSM 20074 = JCM 1012 (Tjmoutinho/Lactobacillus), a genome-scale metabolic model of Lactobacillus delbrueckii subsp. delbrueckii DSM 20074 = JCM 1012. It holds 35 reactions and 39 genes.
The model file names no subsystems; reactions are grouped by the subsystem or pathway that their identifiers have in BiGG, VMH, KEGG or MetaCyc, so a group may be only a fragment of its pathway.

1. ATP:CMP phosphotransferase (rxn00364_c), EC 2.7.4.14, 2.7.4.25
   ATP + CMP + H+ ⇌ ADP + CDP  (cytosol)
   Genes: 1423823_._4_._peg_._358

2. ATP:dCMP phosphotransferase (rxn01219_c), EC 2.7.4.14, 2.7.4.25
   ATP + H+ + dCMP ⇌ ADP + dCDP  (cytosol)
   Genes: 1423823_._4_._peg_._358

3. dCMP aminohydrolase (rxn01217_c), EC 3.5.4.12
   H2O + H+ + dCMP → NH3 + dUMP  (cytosol)
   Genes: 1423823_._4_._peg_._1865

4. ATP:deoxyuridine 5'-phosphotransferase (rxn01518_c), EC 2.7.1.21
   ATP + Deoxyuridine ⇌ ADP + H+ + dUMP  (cytosol)
   Genes: 1423823_._4_._peg_._208

5. dCTP aminohydrolase (dUMP-forming) (rxn05059_c), EC 3.5.4.30
   2 H2O + dCTP ⇌ PPi + NH3 + H+ + dUMP  (cytosol)
   Genes: 1423823_._4_._peg_._710

6. ATP:dUMP phosphotransferase (rxn01517_c), EC 2.7.4.4, 2.7.4.9
   ATP + H+ + dUMP ⇌ ADP + dUDP  (cytosol)
   Genes: 1423823_._4_._peg_._854

7. 5,10-Methylenetetrahydrofolate:dUMP C-methyltransferase (rxn01520_c), EC 2.1.1.45
   5-10-Methylenetetrahydrofolate + dUMP → dTMP + Dihydrofolate  (cytosol)
   Genes: 1423823_._4_._peg_._304

8. ATP:thymidine 5'-phosphotransferase (rxn01143_c), EC 2.7.1.21
   ATP + Thymidine ⇌ ADP + H+ + dTMP  (cytosol)
   Genes: 1423823_._4_._peg_._208

9. ATP:dTMP phosphotransferase (rxn01513_c), EC 2.7.4.12, 2.7.4.13, 2.7.4.9
   ATP + H+ + dTMP ⇌ ADP + dTDP  (cytosol)
   Genes: 1423823_._4_._peg_._1056

10. Orotidine-5'-phosphate:diphosphate phospho-alpha-D-ribosyl-transferase (rxn01362_c), EC 2.4.2.10
   PRPP + Orotate → PPi + H+ + Orotidylic acid  (cytosol)
   Genes: 1423823_._4_._peg_._977 or 1423823_._4_._peg_._884

11. orotidine-5'-phosphate carboxy-lyase (UMP-forming) (rxn00710_c), EC 4.1.1.23
   H+ + Orotidylic acid → CO2 + UMP  (cytosol)
   Genes: 1423823_._4_._peg_._976

12. GTP:uridine 5'-phosphotransferase (rxn00713_c), EC 2.7.1.48
   GTP + Uridine ⇌ GDP + H+ + UMP  (cytosol)
   Genes: 1423823_._4_._peg_._2041 or 1423823_._4_._peg_._2042 or 1423823_._4_._peg_._2043 or 1423823_._4_._peg_._36 or 1423823_._4_._peg_._37

13. ATP:UMP phosphotransferase (rxn00119_c), EC 2.7.4.14, 2.7.4.22, 2.7.4.4
   ATP + H+ + UMP ⇌ ADP + UDP  (cytosol)
   Genes: 1423823_._4_._peg_._1938 or 1423823_._4_._peg_._854

14. ATP:uridine 5'-phosphotransferase (rxn00709_c), EC 2.7.1.48
   ATP + Uridine ⇌ ADP + H+ + UMP  (cytosol)
   Genes: 1423823_._4_._peg_._2041 or 1423823_._4_._peg_._2042 or 1423823_._4_._peg_._2043 or 1423823_._4_._peg_._36 or 1423823_._4_._peg_._37

15. ITP:uridine 5'-phosphotransferase (rxn00715_c), EC 2.7.1.48
   ITP + Uridine ⇌ H+ + IDP + UMP  (cytosol)
   Genes: 1423823_._4_._peg_._2041 or 1423823_._4_._peg_._2042 or 1423823_._4_._peg_._2043 or 1423823_._4_._peg_._36 or 1423823_._4_._peg_._37

16. ITP:cytidine 5'-phosphotransferase (rxn00707_c), EC 2.7.1.48
   ITP + Cytidine ⇌ CMP + H+ + IDP  (cytosol)
   Genes: 1423823_._4_._peg_._358

17. (S)-Dihydroorotate amidohydrolase (rxn01465_c), EC 3.5.2.3
   H2O + S-Dihydroorotate ⇌ H+ + N-Carbamoyl-L-aspartate  (cytosol)
   Genes: 1423823_._4_._peg_._509

18. GTP:cytidine 5'-phosphotransferase (rxn00369_c), EC 2.7.1.-, 2.7.1.48
   GTP + Cytidine ⇌ GDP + CMP + H+  (cytosol)
   Genes: 1423823_._4_._peg_._2041 or 1423823_._4_._peg_._2042 or 1423823_._4_._peg_._2043 or 1423823_._4_._peg_._36 or 1423823_._4_._peg_._37

19. 2',3'-Cyclic CMP 3'-nucleotidohydrolase (rxn02762_c), EC 3.1.4.16
   H2O + 2',3'-Cyclic CMP → H+ + 3'-CMP  (cytosol)
   Genes: 1423823_._4_._peg_._334

20. 2',3'-Cyclic UMP 3'-nucleotidohydrolase (rxn02522_c), EC 3.1.4.16
   H2O + 2',3'-Cyclic UMP → H+ + 3'-UMP  (cytosol)
   Genes: 1423823_._4_._peg_._334

21. UTP:L-glutamine amido-ligase (ADP-forming) (rxn00412_c), EC 6.3.4.2
   H2O + ATP + L-Glutamine + UTP → ADP + Phosphate + L-Glutamate + CTP + 2 H+  (cytosol)
   Genes: 1423823_._4_._peg_._1881 or (1423823_._4_._peg_._375 or 1423823_._4_._peg_._376)

22. 2'-Deoxyuridine 5'-triphosphate:oxydized-thioredoxin 2'-oxidoreductase (rxn05235_c), EC 1.17.4.2
   CTP + trdrd → H2O + dCTP + trdox  (cytosol)
   Genes: 1423823_._4_._peg_._1755

23. NADPH:oxidized-thioredoxin oxidoreductase (rxn05289_c), EC 1.6.4.5, 1.8.1.9
   NADPH + H+ + trdox ⇌ NADP + trdrd  (cytosol)
   Genes: 1423823_._4_._peg_._1009 or 1423823_._4_._peg_._133

24. 2'-Deoxyuridine 5'-triphosphate:oxydized-thioredoxin 2'-oxidoreductase (rxn05236_c), EC 1.17.4.2
   UTP + trdrd → H2O + dUTP + trdox  (cytosol)
   Genes: 1423823_._4_._peg_._1755

25. dUTP nucleotidohydrolase (rxn01519_c), EC 3.6.1.19, 3.6.1.23
   H2O + dUTP → PPi + 2 H+ + dUMP  (cytosol)
   Genes: 1423823_._4_._peg_._1145 or 1423823_._4_._peg_._107

26. UTP:ammonia ligase(ADP-forming) (rxn00410_c), EC 6.3.4.2
   ATP + NH3 + UTP ⇌ ADP + Phosphate + CTP + 2 H+  (cytosol)
   Genes: 1423823_._4_._peg_._1881 or (1423823_._4_._peg_._375 or 1423823_._4_._peg_._376)

27. hydrogen-carbonate:L-glutamine amido-ligase (ADP-forming, carbamate-phosphorylating) (rxn00414_c), EC 6.3.5.5
   H2O + 2 ATP + L-Glutamine + H2CO3 → 2 ADP + Phosphate + L-Glutamate + 2 H+ + Carbamoylphosphate  (cytosol)
   Genes: (1423823_._4_._peg_._496 or 1423823_._4_._peg_._565) and (1423823_._4_._peg_._497 or 1423823_._4_._peg_._564)

28. Carbamoyl-phosphate:L-aspartate carbamoyltransferase (rxn01018_c), EC 2.1.3.2
   L-Aspartate + Carbamoylphosphate → Phosphate + H+ + N-Carbamoyl-L-aspartate  (cytosol)
   Genes: 1423823_._4_._peg_._508

29. ATP:cytidine 5'-phosphotransferase (rxn00365_c), EC 2.7.1.-, 2.7.1.213, 2.7.1.48
   ATP + Cytidine ⇌ ADP + CMP + H+  (cytosol)
   Genes: 1423823_._4_._peg_._2041 or 1423823_._4_._peg_._2042 or 1423823_._4_._peg_._2043 or 1423823_._4_._peg_._36 or 1423823_._4_._peg_._37

30. UTP:cytidine 5'-phosphotransferase (rxn00368_c), EC 2.7.1.48
   UTP + Cytidine ⇌ UDP + CMP + H+  (cytosol)
   Genes: 1423823_._4_._peg_._2041 or 1423823_._4_._peg_._2042 or 1423823_._4_._peg_._2043 or 1423823_._4_._peg_._36 or 1423823_._4_._peg_._37

31. Deoxycytidine aminohydrolase (rxn01800_c), EC 3.5.4.14, 3.5.4.5
   H2O + H+ + Deoxycytidine → NH3 + Deoxyuridine  (cytosol)
   Genes: 1423823_._4_._peg_._710 or 1423823_._4_._peg_._864

32. Cytidine aminohydrolase (rxn01368_c), EC 3.5.4.5
   H2O + H+ + Cytidine → NH3 + Uridine  (cytosol)
   Genes: 1423823_._4_._peg_._710 or 1423823_._4_._peg_._864

33. Uridine:phosphate alpha-D-ribosyltransferase (rxn01366_c), EC 2.4.2.2, 2.4.2.3
   Phosphate + Uridine ⇌ Uracil + Ribose 1-phosphate  (cytosol)
   Genes: 1423823_._4_._peg_._1837 or 1423823_._4_._peg_._1838

34. uracil hydro-lyase (adding D-ribose 5-phosphate;pseudouridine-5'-phosphate-forming) (rxn00776_c), EC 3.2.-.-, 4.2.1.70
   Uracil + ribose-5-phosphate → H2O + Pseudouridine 5'-phosphate  (cytosol)
   Genes: 1423823_._4_._peg_._234 and 1423823_._4_._peg_._355 and 1423823_._4_._peg_._495

35. UMP:diphosphate phospho-alpha-D-ribosyltransferase (rxn00711_c), EC 2.4.2.9
   Uracil + PRPP → PPi + H+ + UMP  (cytosol)
   Genes: 1423823_._4_._peg_._1063 and 1423823_._4_._peg_._212

Genes: 1423823_._4_._peg_._358, 1423823_._4_._peg_._1755, 1423823_._4_._peg_._976, 1423823_._4_._peg_._1865, 1423823_._4_._peg_._977, 1423823_._4_._peg_._884, 1423823_._4_._peg_._509, 1423823_._4_._peg_._2041, 1423823_._4_._peg_._2042, 1423823_._4_._peg_._2043, 1423823_._4_._peg_._36, 1423823_._4_._peg_._37, 1423823_._4_._peg_._334, 1423823_._4_._peg_._208, 1423823_._4_._peg_._234, 1423823_._4_._peg_._355, 1423823_._4_._peg_._495, 1423823_._4_._peg_._1063, 1423823_._4_._peg_._212, 1423823_._4_._peg_._1881, 1423823_._4_._peg_._375, 1423823_._4_._peg_._376, 1423823_._4_._peg_._508, 1423823_._4_._peg_._496, 1423823_._4_._peg_._565, 1423823_._4_._peg_._497, 1423823_._4_._peg_._564, 1423823_._4_._peg_._710, 1423823_._4_._peg_._1837, 1423823_._4_._peg_._1838, 1423823_._4_._peg_._854, 1423823_._4_._peg_._864, 1423823_._4_._peg_._1938, 1423823_._4_._peg_._1145, 1423823_._4_._peg_._107, 1423823_._4_._peg_._1056, 1423823_._4_._peg_._1009, 1423823_._4_._peg_._133, 1423823_._4_._peg_._304